test (arendma/Crekapp): N-Glycan biosynthesis
Organism: an organism or community that the file does not name
30 reactions and 20 genes.

reaction | equation | compartment | EC | gene rule | PMID
chitobiosyldiphosphodolichol beta-mannosyltransferase | PP-Dol(-a1)GlcNAc(4-b1)GlcNAc + GDP-D-mannose -> PP-Dol(-a1)GlcNAc(4-b1)GlcNAc(4-b1)Man + GDP + H+ | cytosol | 2.4.1.142 | A0A2K3D3T2 | -
alpha-1,3-mannosyltransferase (doldpglcnacglcnacmanman) (No1) | PP-Dol(-a1)GlcNAc(4-b1)GlcNAc(4-b1)Man + GDP-D-mannose + 2.7778e-07 prot_A0A2K3E1V4 -> PP-Dol(-a1)GlcNAc(4-b1)GlcNAc(4-b1)Man(3-a1)Man + GDP + H+ | cytosol | - | A0A2K3E1V4 | -
alpha-1,6-mannosyltransferase (doldpglcnacglcnacman(man)man) (No1) | PP-Dol(-a1)GlcNAc(4-b1)GlcNAc(4-b1)Man(3-a1)Man + GDP-D-mannose + 2.7778e-07 prot_A0A2K3E1V4 -> PP-Dol(-a1)GlcNAc(4-b1)GlcNAc(4-b1)Man[(6-a1)Man](3-a1)Man + GDP + H+ | cytosol | - | A0A2K3E1V4 | -
alpha-1,2-mannosyltransferase (doldpglcnacglcnacman(man)manman) (No1) | PP-Dol(-a1)GlcNAc(4-b1)GlcNAc(4-b1)Man[(6-a1)Man](3-a1)Man + GDP-D-mannose + 2.7778e-07 prot_A8JCS3 -> PP-Dol(-a1)GlcNAc(4-b1)GlcNAc(4-b1)Man[(6-a1)Man](3-a1)Man(2-a1)Man + GDP + H+ | cytosol | - | A8JCS3 | -
alpha-1,2-mannosyltransferase (doldpglcnacglcnacman(man)manmanman) (No1) | PP-Dol(-a1)GlcNAc(4-b1)GlcNAc(4-b1)Man[(6-a1)Man](3-a1)Man(2-a1)Man + GDP-D-mannose + 2.7778e-07 prot_A8JCS3 -> PP-Dol(-a1)GlcNAc(4-b1)GlcNAc(4-b1)Man[(6-a1)Man](3-a1)Man(2-a1)Man(2-a1)Man + GDP + H+ | cytosol | - | A8JCS3 | -
dolichyl-phosphate-mannose-glycolipid alpha-mannosyltransferase (doldpglcnacglcnacman(manman)manmanman) | PP-Dol(-a1)GlcNAc(4-b1)GlcNAc(4-b1)Man[(6-a1)Man](3-a1)Man(2-a1)Man(2-a1)Man + Dolichyl phosphate D-mannose -> PP-Dol(-a1)GlcNAc(4-b1)GlcNAc(4-b1)Man[(6-a1)Man(3-a1)Man](3-a1)Man(2-a1)Man(2-a1)Man + Dolichol phosphate + H+ | cytosol | 2.4.1.130 | - | -
alpha-1,2-mannosyltransferase (doldpglcnacglcnacman(manmanman)manmanman) | PP-Dol(-a1)GlcNAc(4-b1)GlcNAc(4-b1)Man[(6-a1)Man(3-a1)Man](3-a1)Man(2-a1)Man(2-a1)Man + Dolichyl phosphate D-mannose -> PP-Dol(-a1)GlcNAc(4-b1)GlcNAc(4-b1)Man[(6-a1)Man(3-a1)Man(2-a1)Man](3-a1)Man(2-a1)Man(2-a1)Man + Dolichol phosphate + H+ | cytosol | 2.4.1.- | - | -
dolichyl-phosphate-mannose-glycolipid alpha-mannosyltransferase (doldpglcnacglcnacman(man(man)manman)manmanman) | PP-Dol(-a1)GlcNAc(4-b1)GlcNAc(4-b1)Man[(6-a1)Man(3-a1)Man(2-a1)Man](3-a1)Man(2-a1)Man(2-a1)Man + Dolichyl phosphate D-mannose -> PP-Dol(-a1)GlcNAc(4-b1)GlcNAc(4-b1)Man[(6-a1)Man[(6-a1)Man](3-a1)Man(2-a1)Man](3-a1)Man(2-a1)Man(2-a1)Man + Dolichol phosphate + H+ | cytosol | 2.4.1.130 | - | -
alpha-1,2-mannosyltransferase (doldpglcnacglcnacman(man(manman)manman)manmanman) | PP-Dol(-a1)GlcNAc(4-b1)GlcNAc(4-b1)Man[(6-a1)Man[(6-a1)Man](3-a1)Man(2-a1)Man](3-a1)Man(2-a1)Man(2-a1)Man + Dolichyl phosphate D-mannose -> PP-Dol(-a1)GlcNAc(4-b1)GlcNAc(4-b1)Man[(6-a1)Man[(6-a1)Man(2-a1)Man](3-a1)Man(2-a1)Man](3-a1)Man(2-a1)Man(2-a1)Man + Dolichol phosphate + H+ | cytosol | 2.4.1.- | - | -
alpha-1,3-glucosyltransferase (doldpglcnacglcnacman(man(manman)manman)manmanmanglc) (No1) | PP-Dol(-a1)GlcNAc(4-b1)GlcNAc(4-b1)Man[(6-a1)Man[(6-a1)Man(2-a1)Man](3-a1)Man(2-a1)Man](3-a1)Man(2-a1)Man(2-a1)Man + Dolichyl beta-D-glucosyl phosphate + 2.7778e-07 prot_A0A2K3CU77 -> PP-Dol(-a1)GlcNAc(4-b1)GlcNAc(4-b1)Man[(6-a1)Man[(6-a1)Man(2-a1)Man](3-a1)Man(2-a1)Man](3-a1)Man(2-a1)Man(2-a1)Man(3-a1)Glc + Dolichol phosphate + H+ | cytosol | - | A0A2K3CU77 | -
alpha-1,3-glucosyltransferase (doldpglcnacglcnacman(man(manman)manman)manmanmanglcglc) (No1) | PP-Dol(-a1)GlcNAc(4-b1)GlcNAc(4-b1)Man[(6-a1)Man[(6-a1)Man(2-a1)Man](3-a1)Man(2-a1)Man](3-a1)Man(2-a1)Man(2-a1)Man(3-a1)Glc + Dolichyl beta-D-glucosyl phosphate + 2.7778e-07 prot_A0A2K3DFW7 -> PP-Dol(-a1)GlcNAc(4-b1)GlcNAc(4-b1)Man[(6-a1)Man[(6-a1)Man(2-a1)Man](3-a1)Man(2-a1)Man](3-a1)Man(2-a1)Man(2-a1)Man(3-a1)Glc(3-a1)Glc + Dolichol phosphate + H+ | cytosol | - | A0A2K3DFW7 | -
alpha-1,2-glucosyltransferase (doldpglcnacglcnacman(man(manman)manman)manmanmanglcglcglc) | PP-Dol(-a1)GlcNAc(4-b1)GlcNAc(4-b1)Man[(6-a1)Man[(6-a1)Man(2-a1)Man](3-a1)Man(2-a1)Man](3-a1)Man(2-a1)Man(2-a1)Man(3-a1)Glc(3-a1)Glc + Dolichyl beta-D-glucosyl phosphate -> PP-Dol(-a1)GlcNAc(4-b1)GlcNAc(4-b1)Man[(6-a1)Man[(6-a1)Man(2-a1)Man](3-a1)Man(2-a1)Man](3-a1)Man(2-a1)Man(2-a1)Man(3-a1)Glc(3-a1)Glc(2-a1)Glc + Dolichol phosphate + H+ | cytosol | 2.4.1.- | - | -
dolichyl-diphosphooligosaccharide-protein glycotransferase (arm) | protein-linked asparagine residue (N-glycosylation site) + PP-Dol(-a1)GlcNAc(4-b1)GlcNAc(4-b1)Man[(6-a1)Man[(6-a1)Man(2-a1)Man](3-a1)Man(2-a1)Man](3-a1)Man(2-a1)Man(2-a1)Man(3-a1)Glc(3-a1)Glc(2-a1)Glc -> pmet_DOLASNT | cytosol | - | (A0A2K3D477 and A0A2K3DH22 and A0A2K3CXI7 and A0A2K3DDT9) or (A0A2K3D477 and A0A2K3DH22 and A0A2K3CXI7 and A0A2K3DJV9) | -
dolichyl-diphosphooligosaccharide-protein glycotransferase (No1) | pmet_DOLASNT + 0.024172 prot_A0A2K3CXI7 + 0.024172 prot_A0A2K3D477 + 0.024172 prot_A0A2K3DDT9 + 0.024172 prot_A0A2K3DH22 -> Asn(-b1)GlcNAc(4-b1)GlcNAc(4-b1)Man[(6-a1)Man[(6-a1)Man(2-a1)Man](3-a1)Man(2-a1)Man](3-a1)Man(2-a1)Man(2-a1)Man(3-a1)Glc(3-a1)Glc(2-a1)Glc + Dolichyl diphosphate + 3 H+ | cytosol | - | A0A2K3D477 and A0A2K3DH22 and A0A2K3CXI7 and A0A2K3DDT9 | -
mannosyl-oligosaccharide glucosidase (asnglcnacglcnacman(man(manman)manman)manmanmanglcglc) (glc-A) | Asn(-b1)GlcNAc(4-b1)GlcNAc(4-b1)Man[(6-a1)Man[(6-a1)Man(2-a1)Man](3-a1)Man(2-a1)Man](3-a1)Man(2-a1)Man(2-a1)Man(3-a1)Glc(3-a1)Glc(2-a1)Glc + H2O -> Asn(-b1)GlcNAc(4-b1)GlcNAc(4-b1)Man[(6-a1)Man[(6-a1)Man(2-a1)Man](3-a1)Man(2-a1)Man](3-a1)Man(2-a1)Man(2-a1)Man(3-a1)Glc(3-a1)Glc + alpha-D-glucose | cytosol | 3.2.1.106 | A0A2K3D0A9 | -
glucan 1,3-alpha-glucosidase (asnglcnacglcnacman(man(manman)manman)manmanmanglc) (glc-A) | Asn(-b1)GlcNAc(4-b1)GlcNAc(4-b1)Man[(6-a1)Man[(6-a1)Man(2-a1)Man](3-a1)Man(2-a1)Man](3-a1)Man(2-a1)Man(2-a1)Man(3-a1)Glc(3-a1)Glc + H2O -> Asn(-b1)GlcNAc(4-b1)GlcNAc(4-b1)Man[(6-a1)Man[(6-a1)Man(2-a1)Man](3-a1)Man(2-a1)Man](3-a1)Man(2-a1)Man(2-a1)Man(3-a1)Glc + alpha-D-glucose | cytosol | 3.2.1.84 | A0A2K3DYA8 | -
glucan 1,3-alpha-glucosidase (asnglcnacglcnacman(man(manman)manman)manmanman) (glc-A) | Asn(-b1)GlcNAc(4-b1)GlcNAc(4-b1)Man[(6-a1)Man[(6-a1)Man(2-a1)Man](3-a1)Man(2-a1)Man](3-a1)Man(2-a1)Man(2-a1)Man(3-a1)Glc + H2O -> Asn(-b1)GlcNAc(4-b1)GlcNAc(4-b1)Man[(6-a1)Man[(6-a1)Man(2-a1)Man](3-a1)Man(2-a1)Man](3-a1)Man(2-a1)Man(2-a1)Man + alpha-D-glucose | cytosol | 3.2.1.84 | A0A2K3DYA8 | -
mannosyl-oligosaccharide 1,2-alpha-mannosidase (asnglcnacglcnacman(man(man)man)man) (arm) | Asn(-b1)GlcNAc(4-b1)GlcNAc(4-b1)Man[(6-a1)Man[(6-a1)Man(2-a1)Man](3-a1)Man(2-a1)Man](3-a1)Man(2-a1)Man(2-a1)Man + 4 H2O -> pmet_MM1 | cytosol | - | A0A2K3DK84 or A0A2K3DR64 | -
mannosyl-oligosaccharide 1,2-alpha-mannosidase (asnglcnacglcnacman(man(man)man)man) (No1) | 3.4796e-09 prot_A0A2K3DK84 + pmet_MM1 -> Asn(-b1)GlcNAc(4-b1)GlcNAc(4-b1)Man[(6-a1)Man[(6-a1)Man](3-a1)Man](3-a1)Man + 4 D-Mannose | cytosol | - | A0A2K3DK84 | -
mannosyl-oligosaccharide 1,3-1,6-alpha-mannosidase (asnglcnacglcnacman(man)man) (No1) | Asn(-b1)GlcNAc(4-b1)GlcNAc(4-b1)Man[(6-a1)Man[(6-a1)Man](3-a1)Man](3-a1)Man + 2 H2O + 3.23e-05 prot_A0A2K3DAA6 -> Asn(-b1)GlcNAc(4-b1)GlcNAc(4-b1)Man[(6-a1)Man](3-a1)Man + 2 D-Mannose | cytosol | - | A0A2K3DAA6 | -
mannosyl-oligosaccharide 1,2-alpha-mannosidase (asnglcnacglcnacman(man(man)man)man) (No2) | 3.4796e-09 prot_A0A2K3DR64 + pmet_MM1 -> Asn(-b1)GlcNAc(4-b1)GlcNAc(4-b1)Man[(6-a1)Man[(6-a1)Man](3-a1)Man](3-a1)Man + 4 D-Mannose | cytosol | - | A0A2K3DR64 | -
glucan 1,3-alpha-glucosidase (asnglcnacglcnacman(man(manman)manman)manmanman) (glc-B) | Asn(-b1)GlcNAc(4-b1)GlcNAc(4-b1)Man[(6-a1)Man[(6-a1)Man(2-a1)Man](3-a1)Man(2-a1)Man](3-a1)Man(2-a1)Man(2-a1)Man(3-a1)Glc + H2O -> Asn(-b1)GlcNAc(4-b1)GlcNAc(4-b1)Man[(6-a1)Man[(6-a1)Man(2-a1)Man](3-a1)Man(2-a1)Man](3-a1)Man(2-a1)Man(2-a1)Man + beta-D-glucose | cytosol | 3.2.1.84 | A0A2K3DYA8 | -
glucan 1,3-alpha-glucosidase (asnglcnacglcnacman(man(manman)manman)manmanmanglc) (glc-B) | Asn(-b1)GlcNAc(4-b1)GlcNAc(4-b1)Man[(6-a1)Man[(6-a1)Man(2-a1)Man](3-a1)Man(2-a1)Man](3-a1)Man(2-a1)Man(2-a1)Man(3-a1)Glc(3-a1)Glc + H2O -> Asn(-b1)GlcNAc(4-b1)GlcNAc(4-b1)Man[(6-a1)Man[(6-a1)Man(2-a1)Man](3-a1)Man(2-a1)Man](3-a1)Man(2-a1)Man(2-a1)Man(3-a1)Glc + beta-D-glucose | cytosol | 3.2.1.84 | A0A2K3DYA8 | -
mannosyl-oligosaccharide glucosidase (asnglcnacglcnacman(man(manman)manman)manmanmanglcglc) (glc-B) | Asn(-b1)GlcNAc(4-b1)GlcNAc(4-b1)Man[(6-a1)Man[(6-a1)Man(2-a1)Man](3-a1)Man(2-a1)Man](3-a1)Man(2-a1)Man(2-a1)Man(3-a1)Glc(3-a1)Glc(2-a1)Glc + H2O -> Asn(-b1)GlcNAc(4-b1)GlcNAc(4-b1)Man[(6-a1)Man[(6-a1)Man(2-a1)Man](3-a1)Man(2-a1)Man](3-a1)Man(2-a1)Man(2-a1)Man(3-a1)Glc(3-a1)Glc + beta-D-glucose | cytosol | 3.2.1.106 | A0A2K3D0A9 | -
dolichyl-diphosphate phosphohydrolase | Dolichyl diphosphate + H2O -> Dolichol phosphate + H+ + Phosphate | cytosol | 3.6.1.43 | A0A2K3DQJ9 | -
dolichyl-phosphate beta-D-mannosyltransferase (No1) | Dolichol phosphate + GDP-D-mannose + 3.9179e-06 prot_A8J2N5 -> Dolichyl phosphate D-mannose + GDP | cytosol | - | A8J2N5 | -
UDP-GlcNAc:dolichyl-phosphate N-acetylglucosaminephosphotransferase (No1) | Dolichol phosphate + 2 H+ + UDP-N-acetyl-D-glucosamine + 0.00023148 prot_A0A2K3CTN1 -> PP-Dol(-a1)GlcNAc + UMP | cytosol | - | A0A2K3CTN1 | -
UDP-GlcNAc:dolichyl-pyrophosphoryl-GlcNAc GlcNAc transferase (No1) | PP-Dol(-a1)GlcNAc + UDP-N-acetyl-D-glucosamine + 2.7778e-07 prot_A8HUH8 -> PP-Dol(-a1)GlcNAc(4-b1)GlcNAc + H+ + UDP | cytosol | - | A8HUH8 | -
dolichyl-phosphate beta-glucosyltransferase (No1) | Dolichol phosphate + UDP-glucose + 3.1211e-05 prot_A0A2K3CSY8 -> Dolichyl beta-D-glucosyl phosphate + UDP | cytosol | - | A0A2K3CSY8 | -
dolichyl-diphosphooligosaccharide-protein glycotransferase (No2) | pmet_DOLASNT + 0.024172 prot_A0A2K3CXI7 + 0.024172 prot_A0A2K3D477 + 0.024172 prot_A0A2K3DH22 + 0.024172 prot_A0A2K3DJV9 -> Asn(-b1)GlcNAc(4-b1)GlcNAc(4-b1)Man[(6-a1)Man[(6-a1)Man(2-a1)Man](3-a1)Man(2-a1)Man](3-a1)Man(2-a1)Man(2-a1)Man(3-a1)Glc(3-a1)Glc(2-a1)Glc + Dolichyl diphosphate + 3 H+ | cytosol | - | A0A2K3D477 and A0A2K3DH22 and A0A2K3CXI7 and A0A2K3DJV9 | -

Genes: A0A2K3D3T2, A0A2K3DQJ9, A0A2K3D0A9, A0A2K3DYA8, A0A2K3D477, A0A2K3DH22, A0A2K3CXI7, A0A2K3DDT9, A0A2K3DJV9, A0A2K3CU77, A0A2K3DFW7, A8J2N5, A8JCS3, A0A2K3E1V4, A0A2K3CTN1, A8HUH8, A0A2K3DK84, A0A2K3DR64, A0A2K3DAA6, A0A2K3CSY8